A KEGG organism pathway
Organism: Nocardia cyriacigeorgica (Prokaryotes > Bacteria > Actinomycetota > Nocardia) (part 2 of 3)
Projected from a reference pathway through KEGG orthologs, so not all of it need apply to this organism.

Reaction sequence 19 (genes listed for only part of it):
(6) L-Arginine <=> CO2 + Ammonia. Reaction R13308. No gene is listed for this step.

Reaction sequence 20:
(1) Chorismate <=> Prephenate (R01715, EC 5.4.99.5). Catalysed by chorismate mutase: NOCYR_4766.
(2) Prephenate <=> Phenylpyruvate. Prephenate <=> Phenylpyruvate + H2O + CO2 (R01373, EC 4.2.1.51). Catalysed by prephenate dehydratase: pheA (NOCYR_0097).
(3) Phenylpyruvate <=> L-Phenylalanine. L-Phenylalanine + 2-Oxoglutarate <=> Phenylpyruvate + L-Glutamate (R00694, EC 2.6.1.9). Catalysed by histidinol-phosphate aminotransferase: NOCYR_0184, NOCYR_1683, hisC, NOCYR_5382.

Reaction sequence 21 (genes listed for only part of it):
(1) L-Glutamate + L-Cysteine => gamma-L-Glutamyl-L-cysteine. ATP + L-Glutamate + L-Cysteine <=> ADP + Orthophosphate + gamma-L-Glutamyl-L-cysteine (R00894, EC 6.3.2.2). Catalysed by glutamate---cysteine ligase: NOCYR_4673.
(2) New starting compound: L-Histidine => Hercynine. L-Histidine + 3 S-Adenosyl-L-methionine + H+ <=> Hercynine + 3 S-Adenosyl-L-homocysteine (R01169, EC 2.1.1.44). Catalysed by L-histidine Nalpha-methyltransferase: NOCYR_4670.
(3) gamma-L-Glutamyl-L-cysteine + Hercynine => gamma-L-Glutamyl-S-(hercyn-2-yl)-L-cysteine S-oxide. Hercynine + gamma-L-Glutamyl-L-cysteine + Oxygen <=> gamma-L-Glutamyl-S-(hercyn-2-yl)-L-cysteine S-oxide + H2O (R11013, EC 1.14.99.50). Catalysed by gamma-glutamyl hercynylcysteine S-oxide synthase: NOCYR_4672.
(4) gamma-L-Glutamyl-S-(hercyn-2-yl)-L-cysteine S-oxide => S-(Hercyn-2-yl)-L-cysteine S-oxide. gamma-L-Glutamyl-S-(hercyn-2-yl)-L-cysteine S-oxide + H2O <=> S-(Hercyn-2-yl)-L-cysteine S-oxide + L-Glutamate (R11021, EC 3.5.1.118). Catalysed by gamma-glutamyl hercynylcysteine S-oxide hydrolase: NOCYR_4671.
(5) S-(Hercyn-2-yl)-L-cysteine S-oxide => Ergothioneine. Reaction R11023. No gene is listed for this step.

Reaction sequence 22 (genes listed for only part of it):
(1) Malonyl-CoA <=> 2-Hydroxy-5-methyl-1-naphthoate. Reaction R11125. No gene is listed for this step.
(2) 2-Hydroxy-5-methyl-1-naphthoate <=> 2,7-Dihydroxy-5-methyl-1-naphthoate. 2-Hydroxy-5-methyl-1-naphthoate + 2 Reduced ferredoxin + 2 H+ + Oxygen <=> 2,7-Dihydroxy-5-methyl-1-naphthoate + 2 Oxidized ferredoxin + H2O (R10796, EC 1.14.15.31). Catalysed by 2-hydroxy-5-methyl-1-naphthoate 7-hydroxylase: NOCYR_0216, NOCYR_3413, NOCYR_4397, NOCYR_4398.
(3) 2,7-Dihydroxy-5-methyl-1-naphthoate <=> 2-Hydroxy-7-methoxy-5-methyl-1-naphthoate. S-Adenosyl-L-methionine + 2,7-Dihydroxy-5-methyl-1-naphthoate <=> S-Adenosyl-L-homocysteine + 2-Hydroxy-7-methoxy-5-methyl-1-naphthoate (R10963, EC 2.1.1.303). Catalysed by 2,7-dihydroxy-5-methyl-1-naphthoate 7-O-methyltransferase: dnrK (NOCYR_3137).
(4) 2-Hydroxy-7-methoxy-5-methyl-1-naphthoate <=> 2-Hydroxy-7-methoxy-5-methyl-1-naphthoyl-CoA. Reaction R10771. No gene is listed for this step.

Reaction sequence 23 (genes listed for only part of it):
(1) Lycopene <=> gamma-Carotene (R05341, EC 5.5.1.19). Catalysed by lycopene beta-cyclase: NOCYR_0762, NOCYR_2341.
(2) gamma-Carotene <=> beta-Carotene (R03824, EC 5.5.1.19). Catalysed by lycopene beta-cyclase: NOCYR_0762, NOCYR_2341.
(3) beta-Carotene <=> beta-Cryptoxanthin. Reaction R07558. No gene is listed for this step.
(4) beta-Cryptoxanthin <=> Zeaxanthin. Reaction R07559. No gene is listed for this step.

Further reactions:
  Obtusifoliol <=> 4alpha-Methyl-5alpha-ergosta-8,14,24(28)-trien-3beta-ol. Obtusifoliol + 3 [Reduced NADPH---hemoprotein reductase] + 3 Oxygen <=> 4alpha-Methyl-5alpha-ergosta-8,14,24(28)-trien-3beta-ol + Formate + 3 [Oxidized NADPH---hemoprotein reductase] + 4 H2O (R05731, EC 1.14.14.154). Catalysed by sterol 14alpha-demethylase: cyp (NOCYR_4381).
  Lanosterol <=> 4,4-Dimethyl-5alpha-cholesta-8,14,24-trien-3beta-ol. Lanosterol + 3 [Reduced NADPH---hemoprotein reductase] + 3 Oxygen <=> 4,4-Dimethyl-5alpha-cholesta-8,14,24-trien-3beta-ol + Formate + 3 [Oxidized NADPH---hemoprotein reductase] + 4 H2O (R05640, EC 1.14.14.154). Catalysed by sterol 14alpha-demethylase: cyp.
  OPC8-CoA <=> trans-2-Enoyl-OPC8-CoA. OPC8-CoA + FAD <=> trans-2-Enoyl-OPC8-CoA + FADH2 (R07888, EC 1.3.3.6). Catalysed by acyl-CoA oxidase: NOCYR_2558, NOCYR_3821.
  3-Oxo-OPC8-CoA <=> OPC6-CoA. OPC6-CoA + Acetyl-CoA <=> CoA + 3-Oxo-OPC8-CoA (R07891, EC 2.3.1.16). Catalysed by acetyl-CoA acyltransferase: fadA (NOCYR_0713), ltp1 (NOCYR_0984), fadI (NOCYR_4330).
  OPC6-CoA <=> trans-2-Enoyl-OPC6-CoA. OPC6-CoA + FAD <=> trans-2-Enoyl-OPC6-CoA + FADH2 (R07892, EC 1.3.3.6). Catalysed by acyl-CoA oxidase: NOCYR_2558, NOCYR_3821.
  3-Oxo-OPC6-CoA <=> OPC4-CoA. OPC4-CoA + Acetyl-CoA <=> CoA + 3-Oxo-OPC6-CoA (R07895, EC 2.3.1.16). Catalysed by acetyl-CoA acyltransferase: fadA, ltp1, fadI.
  OPC4-CoA <=> trans-2-Enoyl-OPC4-CoA. OPC4-CoA + FAD <=> trans-2-Enoyl-OPC4-CoA + FADH2 (R07896, EC 1.3.3.6). Catalysed by acyl-CoA oxidase: NOCYR_2558, NOCYR_3821.
  3-Oxo-OPC4-CoA <=> (+)-7-Isojasmonic acid CoA. (+)-7-Isojasmonic acid CoA + Acetyl-CoA <=> CoA + 3-Oxo-OPC4-CoA (R07899, EC 2.3.1.16). Catalysed by acetyl-CoA acyltransferase: fadA, ltp1, fadI.
  Acetyl-CoA <=> Acetoacetyl-CoA. 2 Acetyl-CoA <=> CoA + Acetoacetyl-CoA (R00238, EC 2.3.1.16, 2.3.1.9). Catalysed by acetyl-CoA C-acetyltransferase: fadA (NOCYR_0265), fadA (NOCYR_0518), fadA (NOCYR_0530), NOCYR_0534, phbA (NOCYR_1155), NOCYR_1610, fadA (NOCYR_2040), NOCYR_2319, NOCYR_2472, fadA (NOCYR_4627), fadA (NOCYR_5323); acetyl-CoA acyltransferase: fadA, ltp1, fadI.
  5-Methylphenazine-1-carboxylate <=> Pyocyanine. 5-Methylphenazine-1-carboxylate + NADH + Oxygen <=> Pyocyanine + NAD+ + CO2 + H2O (R11346, EC 1.14.13.218). Catalysed by 5-methylphenazine-1-carboxylate 1-monooxygenase: NOCYR_0786.
  D-Ribulose 1,5-bisphosphate <=> 2-Phosphoglycolate + 3-Phospho-D-glycerate. D-Ribulose 1,5-bisphosphate + Oxygen <=> 3-Phospho-D-glycerate + 2-Phosphoglycolate (R03140, EC 4.1.1.39). Catalysed by ribulose-bisphosphate carboxylase large chain: cbbL (NOCYR_3243); ribulose-bisphosphate carboxylase small chain: NOCYR_3242.
  2-Phosphoglycolate <=> Glycolate. 2-Phosphoglycolate + H2O <=> Glycolate + Orthophosphate (R01334, EC 3.1.3.18). Catalysed by phosphoglycolate phosphatase: NOCYR_3203, NOCYR_3814.
  Glycolate + Oxygen <=> Glyoxylate + Hydrogen peroxide (R00475, EC 1.1.3.15). Catalysed by glycolate dehydrogenase FAD-linked subunit: NOCYR_1071.
  Hydrogen peroxide <=> Oxygen. 2 Hydrogen peroxide <=> Oxygen + 2 H2O (R00009, EC 1.11.1.6). Catalysed by catalase: katA (NOCYR_0300), katA2 (NOCYR_2216).
  Glyoxylate + L-Glutamate <=> 2-Oxoglutarate + Glycine. Glycine + 2-Oxoglutarate <=> Glyoxylate + L-Glutamate (R00372, EC 2.6.1.-). Catalysed by 2-aminoadipate transaminase: NOCYR_1035.
  Glycine <=> L-Serine. 5,10-Methylenetetrahydrofolate + Glycine + H2O <=> Tetrahydrofolate + L-Serine (R00945, EC 2.1.2.1). Catalysed by glycine hydroxymethyltransferase: glyA (NOCYR_4589).
  Glycine <=> Ammonia. Glycine + Tetrahydrofolate + NAD+ <=> 5,10-Methylenetetrahydrofolate + Ammonia + CO2 + NADH + H+ (R01221, EC 1.4.1.27). Catalysed by glycine cleavage system P protein (glycine dehydrogenase): gcvP (NOCYR_2568); dihydrolipoyl dehydrogenase: lpd (NOCYR_5082); glycine cleavage system T protein (aminomethyltransferase): gcvT (NOCYR_1810); glycine cleavage system H protein: gcvH (NOCYR_2563).
  2-Methoxy-6-all-trans-polyprenyl-1,4-benzoquinol <=> 5-Methoxy-2-methyl-3-(all-trans-polyprenyl)benzene-1,4-diol. S-Adenosyl-L-methionine + 2-Methoxy-6-all-trans-polyprenyl-1,4-benzoquinol <=> S-Adenosyl-L-homocysteine + 5-Methoxy-2-methyl-3-(all-trans-polyprenyl)benzene-1,4-diol (R09737, EC 2.1.1.201). Catalysed by demethylmenaquinone methyltransferase / 2-methoxy-6-polyprenyl-1,4-benzoquinol methylase: ubiE.
  D-Fructose 6-phosphate <=> D-Mannose 6-phosphate. D-Mannose 6-phosphate <=> D-Fructose 6-phosphate (R00772, EC 5.3.1.8). Catalysed by mannose-6-phosphate isomerase: NOCYR_4351.
  D-Mannose 6-phosphate <=> D-Mannose 1-phosphate (R01818, EC 5.4.2.8). Catalysed by phosphomannomutase: NOCYR_1025, manB (NOCYR_4349).
  D-Mannose 1-phosphate <=> GDP-mannose. GTP + D-Mannose 1-phosphate <=> Diphosphate + GDP-mannose (R00885, EC 2.7.7.13). Catalysed by mannose-1-phosphate guanylyltransferase: NOCYR_4355.
  Tetracycline <=> Chlortetracycline. Tetracycline + FADH2 + Cl- + Oxygen + H+ <=> Chlortetracycline + FAD + 2 H2O (R11478, EC 1.14.19.49). Catalysed by tetracycline 7-halogenase / FADH2 O2-dependent halogenase: NOCYR_5153.
  Anthraniloyl-CoA <=> 2-Methylquinolin-4-ol. Anthraniloyl-CoA + 2 Malonyl-CoA <=> 2-Methylquinolin-4-ol + 3 CO2 + 3 CoA (R12049, EC 2.3.1.-). Catalysed by acyl carrier protein: NOCYR_1426, acpP (NOCYR_1671).
  Indoleglycerol phosphate <=> Indole. Indoleglycerol phosphate <=> Indole + D-Glyceraldehyde 3-phosphate (R02340, EC 4.2.1.20). Catalysed by tryptophan synthase alpha chain: trpA; tryptophan synthase beta chain: trpB.
  L-Methionine <=> S-Adenosyl-L-methionine. Orthophosphate + Diphosphate + S-Adenosyl-L-methionine <=> ATP + L-Methionine + H2O (R00177, EC 2.5.1.6). Catalysed by S-adenosylmethionine synthetase: metK (NOCYR_3501), metK (NOCYR_4125).
  L-4-Hydroxyphenylglycine + L-Arginine + L-Serine <=> Nocardicin G. 5 ATP + 3 L-4-Hydroxyphenylglycine + L-Arginine + L-Serine + H2O <=> 5 AMP + 5 Diphosphate + Nocardicin G + L-4-Hydroxyphenylglycyl-L-arginine (R10880). Catalysed by MbtH protein: Conserved protein of unknown function (NOCYR_0562), NOCYR_4842.
  Monodechloroaminopyrrolnitrin <=> Aminopyrrolnitrin. Monodechloroaminopyrrolnitrin + FADH2 + Cl- + Oxygen + H+ <=> Aminopyrrolnitrin + FAD + 2 H2O (R11106, EC 1.14.19.-). Catalysed by tetracycline 7-halogenase / FADH2 O2-dependent halogenase: NOCYR_5153.
  delta-Carotene <=> alpha-Carotene (R06962, EC 5.5.1.19). Catalysed by lycopene beta-cyclase: NOCYR_0762, NOCYR_2341.
  Fe-coproporphyrin III <=> Heme. Fe-coproporphyrin III + 2 Hydrogen peroxide <=> Heme + 2 CO2 + 4 H2O (R11522, EC 1.3.98.5). Catalysed by hydrogen peroxide-dependent heme synthase: NOCYR_3628.
  L-Arogenate <=> L-Phenylalanine. L-Arogenate <=> L-Phenylalanine + H2O + CO2 (R00691, EC 4.2.1.51). Catalysed by prephenate dehydratase: pheA.
  N-Octanoylanthranilate => Anthranilate. N-Octanoylanthranilate + H2O <=> Anthranilate + Octanoic acid (R13728, EC 3.5.1.-). Catalysed by N-octanoylanthranilate hydrolase: NOCYR_5042.
  O-Acetyl-L-serine + Hydrogen sulfide <=> L-Cysteine. O-Acetyl-L-serine + Hydrogen sulfide <=> L-Cysteine + Acetate (R00897, EC 2.5.1.47). Catalysed by cysteine synthase: NOCYR_4954.
  trans,trans-Farnesyl diphosphate <=> di-trans,poly-cis-Undecaprenyl diphosphate. trans,trans-Farnesyl diphosphate + 8 Isopentenyl diphosphate <=> di-trans,poly-cis-Undecaprenyl diphosphate + 8 Diphosphate (R06447, EC 2.5.1.31). Catalysed by undecaprenyl diphosphate synthase: ispU (NOCYR_1511).
  Lanosterol <=> 4,4-Dimethyl-5alpha-cholesta-8,14,24-trien-3beta-ol. Lanosterol + 6 Reduced ferredoxin + 6 H+ + 3 Oxygen <=> 4,4-Dimethyl-5alpha-cholesta-8,14,24-trien-3beta-ol + Formate + 6 Oxidized ferredoxin + 4 H2O (R12323, EC 1.14.15.36). Catalysed by sterol 14alpha-demethylase: cyp.
  Acyl-carrier protein + Malonyl-CoA <=> Malonyl-[acyl-carrier protein]. Malonyl-CoA + Acyl-carrier protein <=> CoA + Malonyl-[acyl-carrier protein] (R01626, EC 2.3.1.39). Catalysed by [acyl-carrier-protein] S-malonyltransferase: fabD (NOCYR_1670), NOCYR_4115.
  Links Long-chain acyl-[acyl-carrier protein] + Malonyl-[acyl-carrier protein] and Acyl-carrier protein + Long-chain 3-oxoacyl-[acyl-carrier protein]. Long-chain acyl-[acyl-carrier protein] + Malonyl-[acyl-carrier protein] <=> Long-chain 3-oxoacyl-[acyl-carrier protein] + CO2 + Acyl-carrier protein (R13258, EC 2.3.1.293). Catalysed by meromycolic acid 3-oxoacyl-[acyl-carrier protein] synthase I: fabF (NOCYR_1672), kasA (NOCYR_5164).
  Links Very-long-chain acyl-[acyl-carrier protein] + Malonyl-[acyl-carrier protein] and Acyl-carrier protein + Very-long-chain 3-oxoacyl-[acyl-carrier protein]. Very-long-chain acyl-[acyl-carrier protein] + Malonyl-[acyl-carrier protein] <=> Very-long-chain 3-oxoacyl-[acyl-carrier protein] + CO2 + Acyl-carrier protein (R13262, EC 2.3.1.293). Catalysed by meromycolic acid 3-oxoacyl-[acyl-carrier protein] synthase I: fabF, kasA.
  Ultra-long-chain mono-unsaturated acyl-[acyl-carrier protein] + Malonyl-[acyl-carrier protein] <=> Ultra-long-chain mono-unsaturated 3-oxo-fatty acyl-[acyl-carrier protein]. Ultra-long-chain mono-unsaturated acyl-[acyl-carrier protein] + Malonyl-[acyl-carrier protein] <=> Ultra-long-chain mono-unsaturated 3-oxo-fatty acyl-[acyl-carrier protein] + CO2 + Acyl-carrier protein (R13266, EC 2.3.1.293). Catalysed by meromycolic acid 3-oxoacyl-[acyl-carrier protein] synthase I: fabF, kasA.
  Ultra-long-chain mono-unsaturated 3-oxo-fatty acyl-[acyl-carrier protein] <=> Ultra-long-chain mono-unsaturated (3R)-3-hydroxyacyl-[acyl-carrier protein]. Ultra-long-chain mono-unsaturated (3R)-3-hydroxyacyl-[acyl-carrier protein] + NADP+ <=> Ultra-long-chain mono-unsaturated 3-oxo-fatty acyl-[acyl-carrier protein] + NADPH + H+ (R13267, EC 1.1.1.-). Catalysed by meromycolic acid 3-oxoacyl-[acyl-carrier protein] reductase: fabG (NOCYR_2629).
  Ultra-long-chain mono-unsaturated trans-2-enoyl-[acyl-carrier protein] <=> Ultra-long-chain mono-unsaturated acyl-[acyl-carrier protein]. Ultra-long-chain mono-unsaturated acyl-[acyl-carrier protein] + NAD+ <=> Ultra-long-chain mono-unsaturated trans-2-enoyl-[acyl-carrier protein] + NADH + H+ (R13269, EC 1.3.1.118). Catalysed by meromycolic acid enoyl-[acyl-carrier protein] reductase: inhA (NOCYR_2630).
  Ultra-long-chain di-unsaturated 3-oxo-fatty acyl-[acyl-carrier protein] <=> Ultra-long-chain di-unsaturated (3R)-3-hydroxyacyl-[acyl-carrier protein]. Ultra-long-chain di-unsaturated (3R)-3-hydroxyacyl-[acyl-carrier protein] + NADP+ <=> Ultra-long-chain di-unsaturated 3-oxo-fatty acyl-[acyl-carrier protein] + NADPH + H+ (R13271, EC 1.1.1.-). Catalysed by meromycolic acid 3-oxoacyl-[acyl-carrier protein] reductase: fabG.
  Ultra-long-chain di-unsaturated trans-2-enoyl-[acyl-carrier protein] <=> Ultra-long-chain di-unsaturated acyl-[acyl-carrier protein]. Ultra-long-chain di-unsaturated acyl-[acyl-carrier protein] + NAD+ <=> Ultra-long-chain di-unsaturated trans-2-enoyl-[acyl-carrier protein] + NADH + H+ (R13273, EC 1.3.1.118). Catalysed by meromycolic acid enoyl-[acyl-carrier protein] reductase: inhA.
  Acetyl-CoA <=> Malonyl-CoA. ATP + Acetyl-CoA + HCO3- <=> ADP + Orthophosphate + Malonyl-CoA (R00742, EC 6.4.1.2). Catalysed by acetyl-CoA/propionyl-CoA/long-chain acyl-CoA carboxylase, biotin carboxylase, biotin carboxyl carrier protein: accC (NOCYR_1052); acetyl-CoA/propionyl-CoA carboxylase carboxyl transferase subunit: pccB1 (NOCYR_1673).
  Acetaldehyde <=> Acetate. Acetaldehyde + NAD+ + H2O <=> Acetate + NADH + H+ (R00710, EC 1.2.1.3). Catalysed by aldehyde dehydrogenase (NAD+): NOCYR_4389, NOCYR_5340.
  Acetate <=> Acetyl-CoA. ATP + Acetate + CoA <=> AMP + Diphosphate + Acetyl-CoA (R00235, EC 6.2.1.1). Catalysed by acetyl-CoA synthetase: ascA (NOCYR_0331), acsA (NOCYR_1904), NOCYR_3866.
  Propanoyl-CoA + Acetyl-CoA <=> 2-Methylacetoacetyl-CoA. Propanoyl-CoA + Acetyl-CoA <=> CoA + 2-Methylacetoacetyl-CoA (R00927, EC 2.3.1.16). Catalysed by acetyl-CoA acyltransferase: fadA, ltp1, fadI.
  cis-beta-D-Glucosyl-2-hydroxycinnamate <=> cis-2-Hydroxycinnamate. cis-beta-D-Glucosyl-2-hydroxycinnamate + H2O <=> cis-2-Hydroxycinnamate + D-Glucose (R04998, EC 3.2.1.21). Catalysed by beta-glucosidase: bglB (NOCYR_2810); beta-glucosidase: bglA (NOCYR_2713).
  Acetaldehyde <=> Acetate. Acetaldehyde + NADP+ + H2O <=> Acetate + NADPH + H+ (R00711, EC 1.2.1.-). Catalysed by aldehyde dehydrogenase: aldB (NOCYR_4581).
  Malonyl-CoA <=> Dodecanoyl-[acyl-carrier protein]. Malonyl-CoA + Acetyl-CoA <=> Dodecanoyl-[acyl-carrier protein] (R11671). Catalysed by 3-oxoacyl-[acyl-carrier protein] reductase: NOCYR_0515, fabG (NOCYR_1710), NOCYR_1975, NOCYR_2042, NOCYR_2311, NOCYR_3003, NOCYR_3830, fabG (NOCYR_4118), fabG (NOCYR_5324); [acyl-carrier-protein] S-malonyltransferase: fabD, NOCYR_4115.
  Pyruvate <=> Phosphoenolpyruvate. ATP + Pyruvate + H2O <=> AMP + Phosphoenolpyruvate + Orthophosphate (R00199, EC 2.7.9.2). Catalysed by pyruvate, water dikinase: ptsA (NOCYR_2916).
  Pyruvate <=> Phosphoenolpyruvate. ATP + Pyruvate <=> ADP + Phosphoenolpyruvate (R00200, EC 2.7.1.40). Catalysed by pyruvate kinase: pykA (NOCYR_2025).
  Pyruvate <=> Acetyl-CoA. Pyruvate + CoA + NAD+ <=> Acetyl-CoA + CO2 + NADH + H+ (R00209, EC 1.2.1.104). Catalysed by pyruvate dehydrogenase E1 component: aceE (NOCYR_1668); dihydrolipoyl dehydrogenase: lpd; pyruvate dehydrogenase E2 component (dihydrolipoyllysine-residue acetyltransferase): dlaT (NOCYR_1805).
  Pyruvate <=> Acetyl-CoA. 2 Reduced ferredoxin + Acetyl-CoA + CO2 + 2 H+ <=> 2 Oxidized ferredoxin + Pyruvate + CoA (R01196, EC 1.2.7.11). Catalysed by 2-oxoglutarate/2-oxoacid ferredoxin oxidoreductase subunit alpha: NOCYR_3550; 2-oxoglutarate/2-oxoacid ferredoxin oxidoreductase subunit beta: NOCYR_3551.
  Oxaloacetate <=> Phosphoenolpyruvate. GTP + Oxaloacetate <=> GDP + Phosphoenolpyruvate + CO2 (R00431, EC 4.1.1.32). Catalysed by phosphoenolpyruvate carboxykinase (GTP): pckA (NOCYR_5342).
  Oxaloacetate <=> Phosphoenolpyruvate. ITP + Oxaloacetate <=> IDP + Phosphoenolpyruvate + CO2 (R00726, EC 4.1.1.32). Catalysed by phosphoenolpyruvate carboxykinase (GTP): pckA.
  Sinapyl alcohol <=> Syringyl lignin (R03919, EC 1.11.1.21). Catalysed by catalase-peroxidase: katG (NOCYR_2744).
  Dopamine <=> 3,4-Dihydroxyphenylacetaldehyde. Dopamine + H2O + Oxygen <=> 3,4-Dihydroxyphenylacetaldehyde + Ammonia + Hydrogen peroxide (R04300, EC 1.4.3.4). Catalysed by monoamine oxidase: NOCYR_3073, aofH (NOCYR_4102).
  L-Tyrosine <=> 3-(4-Hydroxyphenyl)pyruvate. L-Tyrosine + 2-Oxoglutarate <=> 3-(4-Hydroxyphenyl)pyruvate + L-Glutamate (R00734, EC 2.6.1.9). Catalysed by histidinol-phosphate aminotransferase: NOCYR_0184, NOCYR_1683, hisC, NOCYR_5382.
  Coniferyl alcohol <=> Guaiacyl lignin (R02596, EC 1.11.1.21). Catalysed by catalase-peroxidase: katG.
  4-Coumaryl alcohol <=> p-Hydroxyphenyl lignin (R04007, EC 1.11.1.21). Catalysed by catalase-peroxidase: katG.
  all-trans-Neurosporene <=> beta-Zeacarotene (R04801, EC 5.5.1.19). Catalysed by lycopene beta-cyclase: NOCYR_0762, NOCYR_2341.
  Isopentenyl diphosphate + Geranyl diphosphate <=> 2-cis,6-trans-Farnesyl diphosphate. Geranyl diphosphate + Isopentenyl diphosphate <=> 2-cis,6-trans-Farnesyl diphosphate + Diphosphate (R08528, EC 2.5.1.68). Catalysed by short-chain Z-isoprenyl diphosphate synthase: uppS (NOCYR_4592).
  Dimethylallyl diphosphate <=> tRNA containing 6-isopentenyladenosine. Dimethylallyl diphosphate + tRNA adenine <=> Diphosphate + tRNA containing 6-isopentenyladenosine (R01122, EC 2.5.1.75). Catalysed by tRNA dimethylallyltransferase: miaA (NOCYR_3710).
  Dimethylallyl diphosphate <=> 1-Hydroxy-2-methyl-2-butenyl 4-diphosphate. Dimethylallyl diphosphate + 2 Oxidized ferredoxin + H2O <=> 1-Hydroxy-2-methyl-2-butenyl 4-diphosphate + 2 Reduced ferredoxin + 2 H+ (R08210, EC 1.17.7.4). Catalysed by 4-hydroxy-3-methylbut-2-en-1-yl diphosphate reductase: ispH.
  Menaquinone <=> Menaquinol. Menaquinone + H+ + NADH <=> Menaquinol + NAD+ (R02964, EC 1.6.5.2). Catalysed by NAD(P)H dehydrogenase (quinone): NOCYR_1166; NAD(P)H dehydrogenase (quinone): NOCYR_2247.
  Phenazine-1-carboxylate <=> 1-Hydroxyphenazine. Phenazine-1-carboxylate + NADH + Oxygen + H+ <=> 1-Hydroxyphenazine + NAD+ + CO2 + H2O (R11578, EC 1.14.13.218). Catalysed by 5-methylphenazine-1-carboxylate 1-monooxygenase: NOCYR_0786.
  (2S,3S)-2,3-Dihydro-2,3-dihydroxybenzoate <=> 2,3-Dihydroxybenzoate. (2S,3S)-2,3-Dihydro-2,3-dihydroxybenzoate + NAD+ <=> 2,3-Dihydroxybenzoate + NADH + H+ (R01505, EC 1.3.1.28). Catalysed by 2,3-dihydro-2,3-dihydroxybenzoate dehydrogenase: entA (NOCYR_4112).
  Isochorismate <=> Salicylate. Isochorismate <=> Salicylate + Pyruvate (R06602, EC 4.2.99.21). Catalysed by salicylate synthetase: mbtI (NOCYR_0625), mbtI (NOCYR_2581).
  Phylloquinol <=> Phylloquinone. Phylloquinone + NADH + H+ <=> Phylloquinol + NAD+ (R03816, EC 1.6.5.2). Catalysed by NAD(P)H dehydrogenase (quinone): NOCYR_1166; NAD(P)H dehydrogenase (quinone): NOCYR_2247.
  L-Valine <=> 3-Methyl-2-oxobutanoic acid. L-Valine + Pyruvate <=> 3-Methyl-2-oxobutanoic acid + L-Alanine (R01215, EC 2.6.1.66). Catalysed by alanine-synthesizing transaminase: NOCYR_2246, NOCYR_5280.
  L-Valine <=> 3-Methyl-2-oxobutanoic acid. L-Valine + H2O + NAD+ <=> 3-Methyl-2-oxobutanoic acid + Ammonia + NADH + H+ (R01434, EC 1.4.1.23). Catalysed by valine dehydrogenase (NAD+): vdh (NOCYR_1282).
  2-Oxoglutarate <=> Succinyl-CoA. 2 Reduced ferredoxin + Succinyl-CoA + CO2 + 2 H+ <=> 2 Oxidized ferredoxin + 2-Oxoglutarate + CoA (R01197, EC 1.2.7.11, 1.2.7.3). Catalysed by 2-oxoglutarate/2-oxoacid ferredoxin oxidoreductase subunit alpha: NOCYR_3550; 2-oxoglutarate/2-oxoacid ferredoxin oxidoreductase subunit beta: NOCYR_3551.
  2-Oxoglutarate <=> Succinyl-CoA. 2-Oxoglutarate + CoA + NAD+ <=> Succinyl-CoA + CO2 + NADH + H+ (R08549, EC 1.2.1.105). Catalysed by dihydrolipoyl dehydrogenase: lpd; multifunctional 2-oxoglutarate metabolism enzyme: kgd (NOCYR_4437).
  L-Glutamate <=> 2-Oxoglutarate. 2 L-Glutamate + NADP+ <=> L-Glutamine + 2-Oxoglutarate + NADPH + H+ (R00114, EC 1.4.1.13). Catalysed by glutamate synthase (NADPH) large chain: NOCYR_0046; glutamate synthase (NADPH) small chain: gltD (NOCYR_0047).
  L-Glutamate <=> L-Glutamyl 5-phosphate. ATP + L-Glutamate <=> ADP + L-Glutamyl 5-phosphate (R00239, EC 2.7.2.11). Catalysed by glutamate 5-kinase: proB (NOCYR_1419).
  L-Glutamate <=> N-Acetyl-L-glutamate. Acetyl-CoA + L-Glutamate <=> CoA + N-Acetyl-L-glutamate (R00259, EC 2.3.1.1). Catalysed by amino-acid N-acetyltransferase: NOCYR_3737; glutamate N-acetyltransferase / amino-acid N-acetyltransferase: argJ (NOCYR_2151); N-acetylglutamate synthase: conserved protein of unknown function (NOCYR_5127).
  N-Acetyl-L-glutamate <=> N-Acetyl-L-glutamate 5-phosphate. ATP + N-Acetyl-L-glutamate <=> ADP + N-Acetyl-L-glutamate 5-phosphate (R02649, EC 2.7.2.8). Catalysed by acetylglutamate kinase: argB (NOCYR_2152).
  L-Glutamate + L-Aspartate 4-semialdehyde <=> 2-Oxoglutarate + L-2,4-Diaminobutanoate (R06977, EC 2.6.1.76). Catalysed by diaminobutyrate-2-oxoglutarate transaminase: ectB (NOCYR_3188).
  Uroporphyrinogen I <=> Coproporphyrinogen I. Uroporphyrinogen I <=> Coproporphyrinogen I + 4 CO2 (R04972, EC 4.1.1.37). Catalysed by uroporphyrinogen decarboxylase: hemE.
  Coproporphyrinogen III <=> Coproporphyrin III. Coproporphyrinogen III + 3 Oxygen <=> Coproporphyrin III + 3 Hydrogen peroxide (R04178, EC 1.3.3.15). Catalysed by protoporphyrinogen/coproporphyrinogen III oxidase: NOCYR_3631.
  Protoporphyrin <=> Magnesium protoporphyrin. ATP + Protoporphyrin + Magnesium cation + H2O <=> ADP + Orthophosphate + Magnesium protoporphyrin + 2 H+ (R03877, EC 6.6.1.1). Catalysed by magnesium chelatase subunit D: NOCYR_3805.
  Heme <=> Heme O. Heme + H2O + trans,trans-Farnesyl diphosphate <=> Heme O + Diphosphate (R07411, EC 2.5.1.141). Catalysed by heme o synthase: ctaB (NOCYR_3441).
  Heme O <=> Heme A. Heme O + H2O + 2 Acceptor <=> Heme A + 2 Reduced acceptor (R07412, EC 1.17.99.9). Catalysed by heme a synthase: NOCYR_3432.
  Heme <=> Biliverdin. Heme + 6 Reduced ferredoxin + 3 Oxygen + 6 H+ <=> Biliverdin + Fe2+ + CO + 6 Oxidized ferredoxin + 3 H2O (R11579, EC 1.14.15.20). Catalysed by heme oxygenase (biliverdin-producing, ferredoxin): isdG (NOCYR_2556).
  3-Phospho-D-glycerate <=> 3-Phospho-D-glyceroyl phosphate. ATP + 3-Phospho-D-glycerate <=> ADP + 3-Phospho-D-glyceroyl phosphate (R01512, EC 2.7.2.3). Catalysed by phosphoglycerate kinase: pgk (NOCYR_3476).
  3-Phospho-D-glycerate <=> 3-Phosphonooxypyruvate. 3-Phospho-D-glycerate + NAD+ <=> 3-Phosphonooxypyruvate + NADH + H+ (R01513, EC 1.1.1.95). Catalysed by D-3-phosphoglycerate dehydrogenase / 2-oxoglutarate reductase: serA (NOCYR_3939).
  L-Serine <=> Pyruvate. L-Serine <=> Pyruvate + Ammonia (R00220, EC 4.3.1.19). Catalysed by threonine dehydratase: tdcB (NOCYR_1314), ilvA (NOCYR_1923).
  L-Serine <=> O-Phospho-L-serine. O-Phospho-L-serine + H2O <=> L-Serine + Orthophosphate (R00582, EC 3.1.3.3). Catalysed by phosphoserine phosphatase: serB (NOCYR_4057).
  O-Phospho-L-serine <=> 3-Phosphonooxypyruvate. O-Phospho-L-serine + 2-Oxoglutarate <=> 3-Phosphonooxypyruvate + L-Glutamate (R04173, EC 2.6.1.52). Catalysed by phosphoserine aminotransferase: serC (NOCYR_0663).
  L-Serine <=> L-Cysteine. L-Serine + Hydrogen sulfide <=> L-Cysteine + H2O (R00891, EC 4.2.1.22). Catalysed by cystathionine beta-synthase: cbs (NOCYR_4624), NOCYR_4658.
  L-Serine <=> L-Cystathionine. L-Serine + L-Homocysteine <=> L-Cystathionine + H2O (R01290, EC 4.2.1.22). Catalysed by cystathionine beta-synthase: cbs, NOCYR_4658.
  L-Homocysteine <=> L-Methionine. 5-Methyltetrahydrofolate + L-Homocysteine <=> Tetrahydrofolate + L-Methionine (R00946, EC 2.1.1.13). Catalysed by 5-methyltetrahydrofolate--homocysteine methyltransferase: metH (NOCYR_3368).
  2-(2'-Methylthio)ethylmalic acid <=> 3-(2'-Methylthio)ethylmalic acid (R08620, EC 4.2.1.170). Catalysed by 3-isopropylmalate/(R)-2-methylmalate dehydratase large subunit: leuC.
  2-Oxo-5-methylthiopentanoic acid <=> Homomethionine. 2-Oxo-5-methylthiopentanoic acid + L-Amino acid <=> Homomethionine + 2-Oxo acid (R08622, EC 2.6.1.-). Catalysed by branched-chain amino acid aminotransferase: NOCYR_1811.
  L-Homocysteine <=> L-Methionine. 5-Methyltetrahydropteroyltri-L-glutamate + L-Homocysteine <=> Tetrahydropteroyltri-L-glutamate + L-Methionine (R04405, EC 2.1.1.14). Catalysed by 5-methyltetrahydropteroyltriglutamate--homocysteine methyltransferase: metE (NOCYR_3907), metE (NOCYR_5049).
  D-Glycerate <=> 2-Phospho-D-glycerate. D-Glycerate + ATP <=> 2-Phospho-D-glycerate + ADP (R08572, EC 2.7.1.165). Catalysed by glycerate 2-kinase: glxK (NOCYR_5372).
  2-Phospho-D-glycerate <=> Phosphoenolpyruvate. 2-Phospho-D-glycerate <=> Phosphoenolpyruvate + H2O (R00658, EC 4.2.1.11). Catalysed by enolase 1/2/3: eno (NOCYR_4648).
  2-Phospho-D-glycerate <=> 3-Phospho-D-glycerate (R01518, EC 5.4.2.11). Catalysed by 2,3-bisphosphoglycerate-dependent phosphoglycerate mutase: gpmA (NOCYR_4993); 2,3-bisphosphoglycerate-dependent phosphoglycerate mutase: NOCYR_0064, NOCYR_1753.
  Ammonia <=> L-Glutamine. L-Glutamine + H2O <=> L-Glutamate + Ammonia (R00256, EC 3.5.1.2, 6.3.5.5). Catalysed by glutaminase: glsA (NOCYR_4223); carbamoyl-phosphate synthase large subunit: carB; carbamoyl-phosphate synthase small subunit: carA; phosphoribosylformylglycinamidine synthase subunit PurQ / glutaminase: purQ (NOCYR_0583).
  L-Proline <=> (S)-1-Pyrroline-5-carboxylate. L-Proline + NAD+ <=> (S)-1-Pyrroline-5-carboxylate + NADH + H+ (R01248, EC 1.5.1.2). Catalysed by pyrroline-5-carboxylate reductase: proC (NOCYR_4984).
  L-Proline <=> (S)-1-Pyrroline-5-carboxylate. L-Proline + NADP+ <=> (S)-1-Pyrroline-5-carboxylate + NADPH + H+ (R01251, EC 1.5.1.2). Catalysed by pyrroline-5-carboxylate reductase: proC.
  L-Proline <=> (S)-1-Pyrroline-5-carboxylate. L-Proline + Quinone <=> (S)-1-Pyrroline-5-carboxylate + Hydroquinone (R01253, EC 1.5.5.2). Catalysed by proline dehydrogenase: putA (NOCYR_4495).
  ATP + Glycerol <=> ADP + sn-Glycerol 3-phosphate (R00847, EC 2.7.1.30). Catalysed by glycerol kinase: glpK (NOCYR_1036), glpK (NOCYR_2754), glpK (NOCYR_2756).
  Links sn-Glycerol 3-phosphate and Glycerol. sn-Glycerol 3-phosphate + H2O <=> Glycerol + Orthophosphate (R00841, EC 3.1.3.21). Catalysed by glycerol-1-phosphatase: NOCYR_2187.
  Links 1-Acylglycerol and Glycerol. 1-Acylglycerol + H2O <=> Glycerol + Fatty acid (R01351, EC 3.1.1.23). Catalysed by acylglycerol lipase: NOCYR_1732.
  Links D-Glyceraldehyde and D-Glycerate. D-Glyceraldehyde + NAD+ + H2O <=> D-Glycerate + NADH + H+ (R01752, EC 1.2.1.3). Catalysed by aldehyde dehydrogenase (NAD+): NOCYR_4389, NOCYR_5340.
  Links Triacylglycerol and 1,2-Diacyl-sn-glycerol. Triacylglycerol + H2O <=> 1,2-Diacyl-sn-glycerol + Fatty acid (R02250, EC 3.1.1.3). Catalysed by triacylglycerol lipase: NOCYR_0424, NOCYR_1603, NOCYR_1985, NOCYR_2696, NOCYR_3496.
  CDP-diacylglycerol <=> Phosphatidylserine. CDP-diacylglycerol + L-Serine <=> CMP + Phosphatidylserine (R01800, EC 2.7.8.8). Catalysed by CDP-diacylglycerol---serine O-phosphatidyltransferase: pssA (NOCYR_5105).
  Phosphatidylserine <=> Phosphatidylethanolamine. Phosphatidylserine <=> Phosphatidylethanolamine + CO2 (R02055, EC 4.1.1.65). Catalysed by phosphatidylserine decarboxylase: psd (NOCYR_5106).
  Phosphatidate <=> CDP-diacylglycerol. CTP + Phosphatidate <=> Diphosphate + CDP-diacylglycerol (R01799, EC 2.7.7.41). Catalysed by phosphatidate cytidylyltransferase: cdsA (NOCYR_3843).
  Phosphatidate <=> 1-Acyl-sn-glycerol 3-phosphate. Phosphatidate + CoA <=> 1-Acyl-sn-glycerol 3-phosphate + Acyl-CoA (R02241, EC 2.3.1.51). Catalysed by 1-acyl-sn-glycerol-3-phosphate acyltransferase: NOCYR_1828, NOCYR_4712.
  1,2-Diacyl-sn-glycerol <=> Phosphatidate. ATP + 1,2-Diacyl-sn-glycerol <=> ADP + Phosphatidate (R02240, EC 2.7.1.107). Catalysed by diacylglycerol kinase (ATP): conserved protein of unknown function (NOCYR_1408).
  Links Triacylglycerol and 1,2-Diacyl-sn-glycerol. Triacylglycerol + CoA <=> 1,2-Diacyl-sn-glycerol + Acyl-CoA (R02251, EC 2.3.1.20). Catalysed by wax synthase / diacylglycerol O-acyltransferase: NOCYR_1599, conserved protein of unknown function (NOCYR_1617), NOCYR_2895, NOCYR_2896, NOCYR_4324; diacylglycerol O-acyltransferase / trehalose O-mycolyltransferase / mycolyltransferase Ag85: NOCYR_0137, fbpB (NOCYR_0138), fbpC (NOCYR_0139), NOCYR_0183, NOCYR_0754, NOCYR_0763, NOCYR_1792, fbpB (NOCYR_2261), NOCYR_2491, NOCYR_2693, NOCYR_2703, NOCYR_4109, fbpC2 (NOCYR_4128), NOCYR_4284, NOCYR_4526.

The pathway described above: Biosynthesis of secondary metabolites - Nocardia cyriacigeorgica
KEGG pathway ncy01110
